Pyruvate metabolism in Clostridium perfringens NCTC 8239
Subsystem of AGORA2 Clostridium perfringens NCTC 8239, a genome-scale metabolic model of Clostridium perfringens NCTC 8239, version 2.01. It holds 28 reactions and 44 genes.

1. aldehyde dehydrogenase (aminoacetaldehyde, nad[c]) (AACGLYDH), EC 1.2.1.3
   Aminoacetaldehyde + H2O + NAD+ <=> Glycine + 2 H+ + NADH  (cytosol)
   Genes: AC7_RS06505 or WP_004459312.1

2. (R)-Acetoin racemase (ACTNR)
   (R)-Acetoin <=> (S)-Acetoin  (cytosol)
   Genes: AC7_RS07960 or rpe [WP_003471640.1]

3. alcohol dehydrogenase (glycerol) (ALCD19), EC 1.1.1.1
   D-Glyceraldehyde + H+ + NADH <=> Glycerol + NAD+  (cytosol)
   Genes: I6G60_RS01060 [WP_003459942.1] or AC7_RS11055 or AC7_RS05180 or I6G60_RS11990 [WP_003455712.1] or yiaY [WP_003455491.1] or WP_003474541.1

4. alcohol dehydrogenase (butanol) (ALCD4), EC 1.1.1.-
   butanol + NAD+ <=> Butanal + H+ + NADH  (cytosol)
   Genes: AC7_RS04230 and unknown gene

5. alcohol dehydrogenase Propanal (ALCDPPAL)
   H+ + NADH + Propanal <=> NAD+ + 1-Propanol  (cytosol)
   Genes: AC7_RS02860

6. S lactate acetaldehyde lyase formate forming (LACL)
   L-lactate => Acetaldehyde + Formate  (cytosol)
   Genes: AC7_RS01325

7. acetaldehyde dehydrogenase (acetylating) (ACALDi)
   Acetaldehyde + CoA + NAD+ => Acetyl-CoA + H+ + NADH  (cytosol)
   Genes: WP_003455710.1 or (AC7_RS11055 or AC7_RS04030)

8. Acetyl-CoA:carbon-dioxide ligase (ADP-forming) (ACCOACL), EC 6.4.1.2
   Acetyl-CoA + Carboxybiotin-carboxyl-carrier protein => Holocarboxylase (biotin covalent bound to Lys residue of apoC) + Malonyl-CoA  (cytosol)
   Genes: AC7_RS10070 and AC7_RS10075

9. Pyruvate-flavodoxin oxidoreductase (EC 1.2.7.-) (POR4), EC 1.2.7.1
   Acetyl-CoA + CO2 + Reduced ferredoxin <=> CoA + Oxidized ferredoxin + H+ + Pyruvate  (cytosol)
   Genes: AC7_RS01370

10. 2-Hydroxyethylenedicarboxylate carboxy-lyase (pyruvate-forming) (2HEDCCL)
   CO2 + Pyruvate <=> enol-Oxaloacetate + H+  (cytosol)
   Genes: WP_003472199.1 or WP_003471213.1

11. 2-Hydroxyethylenedicarboxylate hydro-lyase (HEDCHL)
   enol-Oxaloacetate <=> Acetylenedicarboxylate + H2O  (cytosol)
   Genes: WP_003472245.1

12. acetylenedicarboxylate carboxy-lyase (pyruvate-forming) (ACTLDCCL)
   Acetylenedicarboxylate + H2O + H+ <=> CO2 + Pyruvate  (cytosol)
   Genes: WP_003472245.1

13. D-Lactate Dehydrogenase (LDH_D), EC 1.1.1.28
   D-lactate + NAD+ <=> H+ + NADH + Pyruvate  (cytosol)
   Genes: AC7_RS04890 or AC7_RS04890

14. pyruvate formate lyase (PFL), EC 2.3.1.54
   CoA + Pyruvate => Acetyl-CoA + Formate  (cytosol)
   Genes: AC7_RS13260 or AC7_RS13265

15. phosphotransacetylase (PTAr), EC 2.3.1.8
   Acetyl-CoA + phosphate <=> Acetyl phosphate + CoA  (cytosol)
   Genes: AC7_RS07905 or pta [WP_003458455.1]

16. acetate kinase (ACKr), EC 2.7.2.1
   Acetate + ATP <=> Acetyl phosphate + ADP  (cytosol)
   Genes: AC7_RS07900 or AC7_RS10700 or WP_003472365.1 or WP_003471609.1

17. acylphosphatase (2) (ACYP_2), EC 3.6.1.7
   Acetyl phosphate + H2O => Acetate + H+ + phosphate  (cytosol)
   Genes: AC7_RS00930

18. Pyrophosphate:acetate phosphotransferase (PPIACPT)
   Acetate + Diphosphate => Acetyl phosphate + phosphate  (cytosol)
   Genes: AC7_RS09135 or arcC [WP_003457589.1]

19. Lactaldehyde reductase (glycolaldehyde) (LCAR2)
   glycolaldehyde + H+ + NADH <=> 1,2-Ethanediol + NAD+  (cytosol)
   Genes: WP_004457104.1 or AC7_RS03505

20. L-Lactate dehydrogenase, irreversible (L_LACD)
   2 Ferricytochrome c + L-lactate => 2 Ferrocytochrome C + 2 H+ + Pyruvate  (cytosol)
   Genes: I6G60_RS00970 [WP_003448546.1] or AC7_RS13620

21. L-Lactate dehydrogenase (ubiquinone) (L_LACD2), EC 1.1.2.3
   L-lactate + Ubiquinone-8 => Pyruvate + Ubiquinol-8  (cytosol)
   Genes: AC7_RS13620 or I6G60_RS00970 [WP_003448546.1]

22. L-Lactate dehydrogenase (menaquinone) (L_LACD3), EC 1.1.2.3
   L-lactate + Menaquinone 8 => Menaquinol 8 + Pyruvate  (cytosol)
   Genes: AC7_RS13620 or I6G60_RS00970 [WP_003448546.1]

23. Methylglyoxal Synthase (MGSA), EC 4.2.3.3
   Dihydroxyacetone phosphate => methylglyoxal + phosphate  (cytosol)
   Genes: AC7_RS10400 or WP_003458594.1

24. Lactoylglutathione Lyase (LGTHL), EC 4.4.1.5
   Reduced glutathione + methylglyoxal => (R)-S-lactoylglutathionate(1-)  (cytosol)
   Genes: AC7_RS05195 or WP_003461057.1

25. Hydroxyacylglutathione Hydrolase (GLYOX), EC 3.1.2.6
   H2O + (R)-S-lactoylglutathionate(1-) => Reduced glutathione + H+ + D-lactate  (cytosol)
   Genes: AC7_RS00745

26. D-Lactate dehydrogenase irreversible (D_LACD), EC 1.1.2.4, 1.1.2.5
   2 Ferricytochrome c + D-lactate => 2 Ferrocytochrome C + 2 H+ + Pyruvate  (cytosol)
   Genes: AC7_RS04890

27. D-lactate dehydrogenase (LDH_D2), EC 1.1.2.4
   D-lactate + Ubiquinone-8 => Pyruvate + Ubiquinol-8  (cytosol)
   Genes: AC7_RS04890

28. phosphoenolpyruvate carboxylase (PPC), EC 4.1.1.31
   CO2 + H2O + Phosphoenolpyruvate => H+ + Oxaloacetate + phosphate  (cytosol)
   Genes: WP_003472929.1 or AC7_RS13370

Genes: WP_003472199.1, WP_003471213.1, AC7_RS06505, WP_004459312.1, WP_003455710.1, AC7_RS11055, AC7_RS04030, AC7_RS10070, AC7_RS10075, AC7_RS07900, AC7_RS10700, WP_003472365.1, WP_003471609.1, WP_003472245.1, AC7_RS07960, rpe, AC7_RS00930, I6G60_RS01060, AC7_RS05180, I6G60_RS11990, yiaY, WP_003474541.1, AC7_RS04230, AC7_RS02860, AC7_RS04890, AC7_RS00745, AC7_RS01325, WP_004457104.1, AC7_RS03505, AC7_RS05195, WP_003461057.1, I6G60_RS00970, AC7_RS13620, AC7_RS10400, WP_003458594.1, AC7_RS13260, AC7_RS13265, AC7_RS01370, WP_003472929.1, AC7_RS13370, AC7_RS09135, arcC, AC7_RS07905, pta